A KEGG organism pathway
Organism: Sulfobacillus acidophilus TPY (Prokaryotes > Bacteria > Clostridia > Sulfobacillus) (part 4 of 7)
Derived from the reference map by orthology, which does not show that the pathway is active here.

Reaction sequence 57
6) Shikimate 3-phosphate <=> 5-O-(1-Carboxyvinyl)-3-phosphoshikimate. Phosphoenolpyruvate + Shikimate 3-phosphate <=> Orthophosphate + 5-O-(1-Carboxyvinyl)-3-phosphoshikimate (R03460, EC 2.5.1.19). Catalysed by 3-phosphoshikimate 1-carboxyvinyltransferase: aroA (TPY_1168).
7) 5-O-(1-Carboxyvinyl)-3-phosphoshikimate <=> Chorismate. 5-O-(1-Carboxyvinyl)-3-phosphoshikimate <=> Chorismate + Orthophosphate (R01714, EC 4.2.3.5). Catalysed by chorismate synthase: aroC (TPY_3314).

Reaction sequence 58
1) L-Glutamine <=> Carbamoyl phosphate. 2 ATP + L-Glutamine + HCO3- + H2O <=> 2 ADP + Orthophosphate + L-Glutamate + Carbamoyl phosphate (R00575, EC 6.3.5.5). Catalysed by carbamoyl-phosphate synthase large subunit: carB (TPY_3445); carbamoyl-phosphate synthase small subunit: carA (TPY_3446).
2) Carbamoyl phosphate <=> N-Carbamoyl-L-aspartate. Carbamoyl phosphate + L-Aspartate <=> Orthophosphate + N-Carbamoyl-L-aspartate (R01397, EC 2.1.3.2). Catalysed by aspartate carbamoyltransferase catalytic subunit: pyrB (TPY_3448).
3) N-Carbamoyl-L-aspartate <=> (S)-Dihydroorotate. (S)-Dihydroorotate + H2O <=> N-Carbamoyl-L-aspartate (R01993, EC 3.5.2.3). Catalysed by dihydroorotase: pyrC (TPY_1342), pyrC (TPY_3447).
4) (S)-Dihydroorotate <=> Orotate. (S)-Dihydroorotate + NAD+ <=> Orotate + H+ + NADH (R01869, EC 1.3.1.14). Catalysed by dihydroorotate dehydrogenase electron transfer subunit: pyrDII (TPY_3444); dihydroorotate dehydrogenase (NAD+) catalytic subunit: pyrD (TPY_3443).
5) Orotate + 5-Phospho-alpha-D-ribose 1-diphosphate <=> Orotidine 5'-phosphate. Orotidine 5'-phosphate + Diphosphate <=> Orotate + 5-Phospho-alpha-D-ribose 1-diphosphate (R01870, EC 2.4.2.10). Catalysed by orotate phosphoribosyltransferase: pyrE (TPY_3441).
6) Orotidine 5'-phosphate <=> UMP. Orotidine 5'-phosphate <=> UMP + CO2 (R00965, EC 4.1.1.23). Catalysed by orotidine-5'-phosphate decarboxylase: pyrF (TPY_3442).

Reaction sequence 59 (genes listed for only part of it)
1) trans-Cinnamate <=> cis-3-(3-Carboxyethenyl)-3,5-cyclohexadiene-1,2-diol. trans-Cinnamate + Oxygen + NADH + H+ <=> cis-3-(3-Carboxyethenyl)-3,5-cyclohexadiene-1,2-diol + NAD+ (R06783, EC 1.14.12.19). Catalysed by 3-phenylpropionate/trans-cinnamate dioxygenase ferredoxin reductase component: hcaD (TPY_1591); 3-phenylpropionate/trans-cinnamate dioxygenase ferredoxin component: hcaC (TPY_3322).
2) cis-3-(3-Carboxyethenyl)-3,5-cyclohexadiene-1,2-diol <=> trans-2,3-Dihydroxycinnamate. Reaction R06785. No gene is listed for this step.
3) From the substrate of step 1: trans-Cinnamate <=> trans-3-Hydroxycinnamate. Reaction R06781. No gene is listed for this step.
4) trans-3-Hydroxycinnamate <=> trans-2,3-Dihydroxycinnamate. trans-3-Hydroxycinnamate + Oxygen + NADH + H+ <=> trans-2,3-Dihydroxycinnamate + H2O + NAD+ (R06787, EC 1.14.13.127). Catalysed by 3-(3-hydroxy-phenyl)propionate hydroxylase: mhpA (TPY_3023).
5) trans-2,3-Dihydroxycinnamate <=> 2-Hydroxy-6-ketononatrienedioate. Reaction R06788. No gene is listed for this step.
6) 2-Hydroxy-6-ketononatrienedioate <=> 2-Hydroxy-2,4-pentadienoate. 2-Hydroxy-6-ketononatrienedioate + H2O <=> 2-Hydroxy-2,4-pentadienoate + Fumarate (R06789, EC 3.7.1.14). Catalysed by 2-hydroxy-6-oxonona-2,4-dienedioate hydrolase: TPY_0946.
7) 2-Hydroxy-2,4-pentadienoate <=> 4-Hydroxy-2-oxopentanoate. Reaction R02601 (mhpD), as in step 5 of reaction sequence 1.
8) 4-Hydroxy-2-oxopentanoate <=> Acetaldehyde. Reaction R00750 (mhpE), as in step 6 of reaction sequence 1.
9) Acetaldehyde <=> Acetyl-CoA. Reaction R00228 (mhpF), as in step 7 of reaction sequence 1.

Reaction sequence 60 (genes listed for only part of it)
1) Malonyl-[acyl-carrier protein] <=> Malonyl-[acp] methyl ester. Reaction R09543. No gene is listed for this step.
2) Malonyl-[acp] methyl ester <=> 3-Ketoglutaryl-[acp] methyl ester. Malonyl-[acp] methyl ester + Malonyl-[acyl-carrier protein] <=> 3-Ketoglutaryl-[acp] methyl ester + CO2 + Acyl-carrier protein (R10115, EC 2.3.1.179). Catalysed by 3-oxoacyl-[acyl-carrier-protein] synthase II: fabF (TPY_1219), TPY_2087, TPY_3097.
3) 3-Ketoglutaryl-[acp] methyl ester <=> 3-Hydroxyglutaryl-[acp] methyl ester. 3-Ketoglutaryl-[acp] methyl ester + NADPH + H+ <=> 3-Hydroxyglutaryl-[acp] methyl ester + NADP+ (R10116, EC 1.1.1.100). Catalysed by 3-oxoacyl-[acyl-carrier protein] reductase: fabG (TPY_1217), TPY_1286, fabG (TPY_1593), fabG (TPY_1836), TPY_2199.
4) 3-Hydroxyglutaryl-[acp] methyl ester <=> Enoylglutaryl-[acp] methyl ester. Reaction R10117. No gene is listed for this step.
5) Enoylglutaryl-[acp] methyl ester <=> Glutaryl-[acp] methyl ester. Enoylglutaryl-[acp] methyl ester + NADPH + H+ <=> Glutaryl-[acp] methyl ester + NADP+ (R10118, EC 1.3.1.10). Catalysed by enoyl-[acyl-carrier protein] reductase I: fabI (TPY_3552).
6) Glutaryl-[acp] methyl ester <=> 3-Ketopimeloyl-[acp] methyl ester. Glutaryl-[acp] methyl ester + Malonyl-[acyl-carrier protein] <=> 3-Ketopimeloyl-[acp] methyl ester + CO2 + Acyl-carrier protein (R10119, EC 2.3.1.179). Catalysed by 3-oxoacyl-[acyl-carrier-protein] synthase II: fabF, TPY_2087, TPY_3097.
7) 3-Ketopimeloyl-[acp] methyl ester <=> 3-Hydroxypimeloyl-[acp] methyl ester. 3-Ketopimeloyl-[acp] methyl ester + NADPH + H+ <=> 3-Hydroxypimeloyl-[acp] methyl ester + NADP+ (R10120, EC 1.1.1.100). Catalysed by 3-oxoacyl-[acyl-carrier protein] reductase: fabG, TPY_1286, TPY_2199.
8) 3-Hydroxypimeloyl-[acp] methyl ester <=> Enoylpimeloyl-[acp] methyl ester. Reaction R10121. No gene is listed for this step.
9) Enoylpimeloyl-[acp] methyl ester <=> Pimeloyl-[acyl-carrier protein] methyl ester. Enoylpimeloyl-[acp] methyl ester + NADPH + H+ <=> Pimeloyl-[acyl-carrier protein] methyl ester + NADP+ (R10122, EC 1.3.1.10). Catalysed by enoyl-[acyl-carrier protein] reductase I: fabI.
10) Pimeloyl-[acyl-carrier protein] methyl ester <=> Pimeloyl-[acyl-carrier protein]. Reaction R09725. No gene is listed for this step.

Reaction sequence 61 (genes listed for only part of it)
1) Oxaloacetate + Propanoyl-CoA <=> 2-Methylcitrate. 2-Methylcitrate + CoA <=> Propanoyl-CoA + Oxaloacetate + H2O (R00931, EC 2.3.3.5). Catalysed by 2-methylcitrate synthase: gltA.
2) 2-Methylcitrate <=> 2-Methyl-trans-aconitate. Reaction R11263. No gene is listed for this step.
3) 2-Methyl-trans-aconitate <=> (Z)-But-2-ene-1,2,3-tricarboxylate. Reaction R11264. No gene is listed for this step.
4) (Z)-But-2-ene-1,2,3-tricarboxylate <=> (2S,3R)-3-Hydroxybutane-1,2,3-tricarboxylate. (2S,3R)-3-Hydroxybutane-1,2,3-tricarboxylate <=> (Z)-But-2-ene-1,2,3-tricarboxylate + H2O (R04425, EC 4.2.1.99). Catalysed by aconitate hydratase A / 2-methylisocitrate dehydratase: acnA.
5) (2S,3R)-3-Hydroxybutane-1,2,3-tricarboxylate <=> Succinate. (2S,3R)-3-Hydroxybutane-1,2,3-tricarboxylate <=> Pyruvate + Succinate (R00409, EC 4.1.3.30). Catalysed by isocitrate/methylisocitrate lyase: aceA.
6) Succinate <=> Fumarate. Reaction R02164 (sdhA, sdhB), as in step 8 of reaction sequence 41.
7) Fumarate <=> (S)-Malate. Reaction R01082 (fumC), as in step 9 of reaction sequence 41.
8) (S)-Malate <=> Oxaloacetate. Reaction R00342 (mdh), as in step 6 of reaction sequence 15.

Reaction sequence 62 (genes listed for only part of it)
1) UDP <=> dUDP. Reaction R02018 (nrdA), as in step 7 of reaction sequence 50.
2) dUDP <=> dUTP. Reaction R02331 (ndk), as in step 8 of reaction sequence 50.
3) dUTP <=> dUMP. dUTP + H2O <=> dUMP + Diphosphate (R02100, EC 3.6.1.23). Catalysed by dUTP diphosphatase: dut (TPY_1465).
4) dUMP <=> dTMP. Reaction R02101 or R06613. No gene is listed for this step.
5) dTMP <=> dTDP. ATP + dTMP <=> ADP + dTDP (R02094, EC 2.7.4.9). Catalysed by dTMP kinase: tmk (TPY_0173).
6) dTDP <=> dTTP. ATP + dTDP <=> ADP + dTTP (R02093, EC 2.7.4.6). Catalysed by nucleoside-diphosphate kinase: ndk.

Reaction sequence 63 (genes listed for only part of it)
1) D-Galacturonate <=> D-Tagaturonate. Reaction R01983. No gene is listed for this step.
2) D-Tagaturonate <=> D-Altronate. D-Altronate + NAD+ <=> D-Tagaturonate + NADH + H+ (R02555, EC 1.1.1.58). Catalysed by tagaturonate reductase: uxaB (TPY_1972).
3) D-Altronate <=> 2-Dehydro-3-deoxy-D-gluconate. D-Altronate <=> 2-Dehydro-3-deoxy-D-gluconate + H2O (R01540, EC 4.2.1.7). Catalysed by altronate hydrolase: uxaA (TPY_1973).
4) 2-Dehydro-3-deoxy-D-gluconate <=> 2-Dehydro-3-deoxy-6-phospho-D-gluconate. ATP + 2-Dehydro-3-deoxy-D-gluconate <=> ADP + 2-Dehydro-3-deoxy-6-phospho-D-gluconate (R01541, EC 2.7.1.45). Catalysed by 2-dehydro-3-deoxygluconokinase: kdgK (TPY_1967).
5) 2-Dehydro-3-deoxy-6-phospho-D-gluconate <=> Pyruvate + D-Glyceraldehyde 3-phosphate. 2-Dehydro-3-deoxy-6-phospho-D-gluconate <=> D-Glyceraldehyde 3-phosphate + Pyruvate (R05605, EC 4.1.2.14). Catalysed by 2-dehydro-3-deoxyphosphogluconate aldolase / (4S)-4-hydroxy-2-oxoglutarate aldolase: eda (TPY_1974).

Reaction sequence 64 (genes listed for only part of it)
1) Acetyl-CoA <=> Malonyl-CoA. ATP + Acetyl-CoA + HCO3- <=> ADP + Orthophosphate + Malonyl-CoA (R00742, EC 6.4.1.2). Catalysed by acetyl-CoA carboxylase, biotin carboxylase subunit: accC (TPY_3297); acetyl-CoA carboxylase biotin carboxyl carrier protein: oadA (TPY_2613).
2) Malonyl-CoA <=> Malonyl-[acyl-carrier protein]. Malonyl-CoA + Acyl-carrier protein <=> CoA + Malonyl-[acyl-carrier protein] (R01626, EC 2.3.1.39). Catalysed by [acyl-carrier-protein] S-malonyltransferase: fabD (TPY_1216), TPY_3096.
3) From the substrate of step 1: Acetyl-CoA <=> Acetyl-[acyl-carrier protein]. Reaction R01624. No gene is listed for this step.
4) Acetyl-[acyl-carrier protein] + Malonyl-[acyl-carrier protein] <=> Acetoacetyl-[acp]. Acetyl-[acyl-carrier protein] + Malonyl-[acyl-carrier protein] <=> Acetoacetyl-[acp] + CO2 + Acyl-carrier protein (R04355, EC 2.3.1.179). Catalysed by 3-oxoacyl-[acyl-carrier-protein] synthase II: fabF, TPY_2087, TPY_3097.
- Alternative to steps 3-4: Acetyl-CoA + Malonyl-[acyl-carrier protein] <=> Acetoacetyl-[acp]. Acetyl-CoA + Malonyl-[acyl-carrier protein] <=> Acetoacetyl-[acp] + CoA + CO2 (R10707, EC 2.3.1.180). Catalysed by 3-oxoacyl-[acyl-carrier-protein] synthase III: fabH (TPY_1215), TPY_3761.

Reaction sequence 65 (genes listed for only part of it)
1) GTP <=> (8S)-3',8-Cyclo-7,8-dihydroguanosine 5'-triphosphate. GTP + S-Adenosyl-L-methionine + Reduced acceptor <=> (8S)-3',8-Cyclo-7,8-dihydroguanosine 5'-triphosphate + 5'-Deoxyadenosine + L-Methionine + Acceptor (R09394, EC 4.1.99.22). Catalysed by GTP 3',8-cyclase: moaA (TPY_0730), TPY_3655.
2) (8S)-3',8-Cyclo-7,8-dihydroguanosine 5'-triphosphate <=> Precursor Z. (8S)-3',8-Cyclo-7,8-dihydroguanosine 5'-triphosphate + H2O <=> Precursor Z + Diphosphate (R11372, EC 4.6.1.17). Catalysed by cyclic pyranopterin monophosphate synthase: moaC (TPY_0961).
3) Precursor Z <=> Molybdopterin. Precursor Z + 2 Thiocarboxy-[sulfur-carrier protein] <=> Molybdopterin + 2 Sulfur-carrier protein (R09395, EC 2.8.1.12). Catalysed by molybdopterin synthase catalytic subunit: moaE (TPY_1481).
4) Molybdopterin <=> Adenylated molybdopterin. Reaction R09726. No gene is listed for this step.
5) Adenylated molybdopterin <=> Molybdoenzyme molybdenum cofactor. Adenylated molybdopterin + Molybdate <=> Molybdoenzyme molybdenum cofactor + AMP + H2O (R09735, EC 2.10.1.1). Catalysed by molybdopterin molybdotransferase: moeA (TPY_0234), TPY_0377.

Reaction sequence 66 (genes listed for only part of it)
1) AMP <=> IMP. Reaction R00181. No gene is listed for this step.
2) IMP <=> Inosine. IMP + H2O <=> Inosine + Orthophosphate (R01126, EC 3.1.3.5). Catalysed by 5'/3'-nucleotidase: surE (TPY_1187), surE (TPY_1746).
3) From the substrate of step 1: AMP <=> Adenosine. AMP + H2O <=> Adenosine + Orthophosphate (R00183, EC 3.1.3.5). Catalysed by 5'/3'-nucleotidase: surE.
4) Adenosine <=> Inosine. Adenosine + H2O <=> Inosine + Ammonia (R01560, EC 3.5.4.4). Catalysed by purine-nucleoside/S-methyl-5'-thioadenosine phosphorylase / adenosine deaminase: yfiH.
5) Inosine <=> Hypoxanthine. Inosine + Orthophosphate <=> Hypoxanthine + alpha-D-Ribose 1-phosphate (R01863, EC 2.4.2.1). Catalysed by purine-nucleoside/S-methyl-5'-thioadenosine phosphorylase / adenosine deaminase: yfiH.
6) Hypoxanthine <=> Xanthine. Reaction R01768 or R01769. No gene is listed for this step.
7) Xanthine <=> Urate. Reaction R02103 or R02107. No gene is listed for this step.

Reaction sequence 67
1) Chorismate <=> Prephenate (R01715, EC 5.4.99.5). Catalysed by chorismate mutase: aroH (TPY_1557).
2) Prephenate <=> Phenylpyruvate. Prephenate <=> Phenylpyruvate + H2O + CO2 (R01373, EC 4.2.1.51). Catalysed by prephenate dehydratase: pheA2 (TPY_3624).
3) Phenylpyruvate <=> L-Phenylalanine. L-Phenylalanine + 2-Oxoglutarate <=> Phenylpyruvate + L-Glutamate (R00694, EC 2.6.1.1, 2.6.1.9). Catalysed by aspartate aminotransferase: aspB (TPY_3431); histidinol-phosphate aminotransferase: hisC.

Reaction sequence 68
1) Chorismate <=> Prephenate. Reaction R01715 (aroH), as in step 1 of reaction sequence 67.
2) Prephenate <=> 3-(4-Hydroxyphenyl)pyruvate. Prephenate + NAD+ <=> 3-(4-Hydroxyphenyl)pyruvate + CO2 + NADH + H+ (R01728, EC 1.3.1.12). Catalysed by prephenate dehydrogenase: tyrA2 (TPY_1167).
3) 3-(4-Hydroxyphenyl)pyruvate <=> L-Tyrosine. L-Tyrosine + 2-Oxoglutarate <=> 3-(4-Hydroxyphenyl)pyruvate + L-Glutamate (R00734, EC 2.6.1.1, 2.6.1.9). Catalysed by aspartate aminotransferase: aspB; histidinol-phosphate aminotransferase: hisC.

Reaction sequence 69 (genes listed for only part of it)
1) Phosphoenolpyruvate <=> (2R)-O-Phospho-3-sulfolactate. (2R)-O-Phospho-3-sulfolactate <=> Sulfite + Phosphoenolpyruvate (R07476, EC 4.4.1.19). Catalysed by phosphosulfolactate synthase: comA (TPY_1196).
2) (2R)-O-Phospho-3-sulfolactate <=> (2R)-3-Sulfolactate. (2R)-O-Phospho-3-sulfolactate + H2O <=> (2R)-3-Sulfolactate + Orthophosphate (R05789, EC 3.1.3.71). Catalysed by 2-phosphosulfolactate phosphatase: comB (TPY_1197).
3) (2R)-3-Sulfolactate <=> 3-Sulfopyruvate. (2R)-3-Sulfolactate + NAD+ <=> 3-Sulfopyruvate + NADH + H+ (R07136, EC 1.1.1.37). Catalysed by malate dehydrogenase: mdh.
4) 3-Sulfopyruvate <=> Sulfoacetaldehyde. Reaction R05774. No gene is listed for this step.
5) Sulfoacetaldehyde <=> Coenzyme M. Reaction R09153. No gene is listed for this step.

Reaction sequence 70
1) Dimethylallyl diphosphate + Isopentenyl diphosphate <=> Geranyl diphosphate. Dimethylallyl diphosphate + Isopentenyl diphosphate <=> Diphosphate + Geranyl diphosphate (R01658, EC 2.5.1.1). Catalysed by geranylgeranyl diphosphate synthase, type II: TPY_3290.
2) Geranyl diphosphate + Isopentenyl diphosphate <=> trans,trans-Farnesyl diphosphate. Geranyl diphosphate + Isopentenyl diphosphate <=> Diphosphate + trans,trans-Farnesyl diphosphate (R02003, EC 2.5.1.10). Catalysed by geranylgeranyl diphosphate synthase, type II: TPY_3290.
3) trans,trans-Farnesyl diphosphate + Isopentenyl diphosphate <=> Geranylgeranyl diphosphate. trans,trans-Farnesyl diphosphate + Isopentenyl diphosphate <=> Diphosphate + Geranylgeranyl diphosphate (R02061, EC 2.5.1.29). Catalysed by geranylgeranyl diphosphate synthase, type II: TPY_3290.

Reaction sequence 71 (genes listed for only part of it)
1) Sulfate <=> Adenylyl sulfate. ATP + Sulfate <=> Diphosphate + Adenylyl sulfate (R00529, EC 2.7.7.4). Catalysed by sulfate adenylyltransferase: met3 (TPY_0737), met3 (TPY_2303).
2) Adenylyl sulfate <=> 3'-Phosphoadenylyl sulfate. Reaction R00509. No gene is listed for this step.
3) 3'-Phosphoadenylyl sulfate <=> Sulfite. Thioredoxin + 3'-Phosphoadenylyl sulfate <=> Thioredoxin disulfide + Sulfite + Adenosine 3',5'-bisphosphate (R02021, EC 1.8.4.8). Catalysed by phosphoadenosine phosphosulfate reductase: cysH (TPY_0738), cysH (TPY_2304).
4) Sulfite <=> Hydrogen sulfide. Hydrogen sulfide + 6 Oxidized ferredoxin + 3 H2O <=> Sulfite + 6 Reduced ferredoxin + 6 H+ (R00859, EC 1.8.7.1). Catalysed by sulfite reductase (ferredoxin): cysI (TPY_2305).

Reaction sequence 72 (genes listed for only part of it)
1) 3,4-Dihydroxyphenylacetate <=> 2-Hydroxy-5-carboxymethylmuconate semialdehyde. Reaction R03303. No gene is listed for this step.
2) 2-Hydroxy-5-carboxymethylmuconate semialdehyde <=> 5-Carboxymethyl-2-hydroxymuconate. 2-Hydroxy-5-carboxymethylmuconate semialdehyde + NAD+ + H2O <=> 5-Carboxymethyl-2-hydroxymuconate + NADH + H+ (R04418, EC 1.2.1.60). Catalysed by 5-carboxymethyl-2-hydroxymuconic-semialdehyde dehydrogenase: hpaE (TPY_2463).
3) 5-Carboxymethyl-2-hydroxymuconate <=> 5-Carboxy-2-oxohept-3-enedioate. Reaction R04379. No gene is listed for this step.
4) 5-Carboxy-2-oxohept-3-enedioate <=> 2-Hydroxyhepta-2,4-dienedioate. 5-Carboxy-2-oxohept-3-enedioate <=> 2-Hydroxyhepta-2,4-dienedioate + CO2 (R04380, EC 4.1.1.68). Catalysed by 5-oxopent-3-ene-1,2,5-tricarboxylate decarboxylase / 2-hydroxyhepta-2,4-diene-1,7-dioate isomerase: hpaG (TPY_2464).
5) 2-Hydroxyhepta-2,4-dienedioate <=> 2-Oxohept-3-enedioate. 2-Oxohept-3-enedioate <=> 2-Hydroxyhepta-2,4-dienedioate (R04134, EC 5.3.3.-). Catalysed by 5-oxopent-3-ene-1,2,5-tricarboxylate decarboxylase / 2-hydroxyhepta-2,4-diene-1,7-dioate isomerase: hpaG.

Reaction sequence 73 (genes listed for only part of it)
1) Pyruvate <=> (R)-2-Methylmalate. Reaction R07399. No gene is listed for this step.
2) (R)-2-Methylmalate <=> 2-Methylmaleate. (R)-2-Methylmalate <=> 2-Methylmaleate + H2O (R03896, EC 4.2.1.35). Catalysed by 3-isopropylmalate/(R)-2-methylmalate dehydratase large subunit: leuC; 3-isopropylmalate/(R)-2-methylmalate dehydratase small subunit: leuD.
3) 2-Methylmaleate <=> D-erythro-3-Methylmalate. 2-Methylmaleate + H2O <=> D-erythro-3-Methylmalate (R03898, EC 4.2.1.35). Catalysed by 3-isopropylmalate/(R)-2-methylmalate dehydratase large subunit: leuC; 3-isopropylmalate/(R)-2-methylmalate dehydratase small subunit: leuD.
4) D-erythro-3-Methylmalate <=> 2-Oxobutanoate. 2-Oxobutanoate + CO2 + NADH + H+ <=> D-erythro-3-Methylmalate + NAD+ (R00994, EC 1.1.1.85). Catalysed by 3-isopropylmalate dehydrogenase: leuB.

Reaction sequence 74 (genes listed for only part of it)
1) 5-(2-Hydroxyethyl)-4-methylthiazole <=> 4-Methyl-5-(2-phosphooxyethyl)thiazole. Reaction R04448. No gene is listed for this step.
2) New starting compound: 4-Amino-5-hydroxymethyl-2-methylpyrimidine <=> 4-Amino-2-methyl-5-(phosphooxymethyl)pyrimidine. ATP + 4-Amino-5-hydroxymethyl-2-methylpyrimidine <=> ADP + 4-Amino-2-methyl-5-(phosphooxymethyl)pyrimidine (R03471, EC 2.7.1.49). Catalysed by hydroxymethylpyrimidine/phosphomethylpyrimidine kinase: thiD.
3) 4-Amino-2-methyl-5-(phosphooxymethyl)pyrimidine <=> 4-Amino-5-hydroxymethyl-2-methylpyrimidine diphosphate. Reaction R04509 (thiD), as in step 7 of reaction sequence 56.
4) 4-Amino-5-hydroxymethyl-2-methylpyrimidine diphosphate + 4-Methyl-5-(2-phosphooxyethyl)thiazole <=> Thiamin monophosphate. 4-Amino-5-hydroxymethyl-2-methylpyrimidine diphosphate + 4-Methyl-5-(2-phosphooxyethyl)thiazole <=> Diphosphate + Thiamin monophosphate (R03223, EC 2.5.1.3). Catalysed by thiamine-phosphate pyrophosphorylase: thiE.

Reaction sequence 75
1) D-Glucose 1-phosphate <=> UDP-glucose. Reaction R00289 (galU), as in step 3 of reaction sequence 33.
2) UDP-glucose <=> UDP-6-sulfoquinovose. UDP-glucose + Sulfite <=> UDP-6-sulfoquinovose + H2O (R05775, EC 3.13.1.1). Catalysed by UDP-sulfoquinovose synthase: sqd1 (TPY_0741).
3) UDP-6-sulfoquinovose + 1,2-Diacyl-sn-glycerol <=> Sulfoquinovosyldiacylglycerol. UDP-6-sulfoquinovose + 1,2-Diacyl-sn-glycerol <=> Sulfoquinovosyldiacylglycerol + UDP (R06867). Catalysed by sulfoquinovosyltransferase: TPY_0390.

Reaction sequence 76 (genes listed for only part of it)
1) UDP-N-acetyl-alpha-D-glucosamine <=> UDP-N-acetyl-2-amino-2-deoxy-D-glucuronate. UDP-N-acetyl-alpha-D-glucosamine + 2 NAD+ + H2O <=> UDP-N-acetyl-2-amino-2-deoxy-D-glucuronate + 2 NADH + 2 H+ (R00421, EC 1.1.1.136). Catalysed by UDP-N-acetyl-D-glucosamine dehydrogenase: wbpA (TPY_3675).
2) UDP-N-acetyl-2-amino-2-deoxy-D-glucuronate <=> UDP-2-acetamido-2-deoxy-alpha-D-ribo-hex-3-uluronate. UDP-N-acetyl-2-amino-2-deoxy-D-glucuronate + NAD+ <=> UDP-2-acetamido-2-deoxy-alpha-D-ribo-hex-3-uluronate + NADH + H+ (R10140, EC 1.1.1.335). Catalysed by UDP-N-acetyl-2-amino-2-deoxyglucuronate dehydrogenase: TPY_3674.
3) UDP-2-acetamido-2-deoxy-alpha-D-ribo-hex-3-uluronate <=> UDP-2-acetamido-3-amino-2,3-dideoxy-alpha-D-glucuronate. Reaction R10141. No gene is listed for this step.
4) UDP-2-acetamido-3-amino-2,3-dideoxy-alpha-D-glucuronate <=> UDP-2,3-diacetamido-2,3-dideoxy-alpha-D-glucuronate. Reaction R10100. No gene is listed for this step.
5) UDP-2,3-diacetamido-2,3-dideoxy-alpha-D-glucuronate <=> UDP-2,3-diacetamido-2,3-dideoxy-alpha-D-mannuronate (R09600, EC 5.1.3.23). Catalysed by UDP-GlcNAc3NAcA epimerase: wecB (TPY_3671).

Reaction sequence 77 (genes listed for only part of it)
1) Propanoyl-CoA <=> (S)-Methylmalonyl-CoA. Reaction R01859. No gene is listed for this step.
2) (S)-Methylmalonyl-CoA <=> (R)-Methylmalonyl-CoA. (R)-Methylmalonyl-CoA <=> (S)-Methylmalonyl-CoA (R02765, EC 5.1.99.1). Catalysed by methylmalonyl-CoA/ethylmalonyl-CoA epimerase: TPY_3502.
3) (R)-Methylmalonyl-CoA <=> Succinyl-CoA (R00833, EC 5.4.99.2). Catalysed by methylmalonyl-CoA mutase, N-terminal domain: TPY_1074, mcmA1 (TPY_3503); methylmalonyl-CoA mutase, C-terminal domain: mcmA2 (TPY_3394).

Reaction sequence 78 (genes listed for only part of it)
1) GMP <=> Guanosine. GMP + H2O <=> Guanosine + Orthophosphate (R01227, EC 3.1.3.5). Catalysed by 5'/3'-nucleotidase: surE.
2) Guanosine <=> Guanine. Guanosine + Orthophosphate <=> Guanine + alpha-D-Ribose 1-phosphate (R02147, EC 2.4.2.1). Catalysed by purine-nucleoside/S-methyl-5'-thioadenosine phosphorylase / adenosine deaminase: yfiH.
3) Guanine <=> Xanthine. Reaction R01676. No gene is listed for this step.
4) Xanthine <=> Urate. Reaction R02103 or R02107. No gene is listed for this step.

Further reactions
- Acetoacetyl-[acp] <=> (3R)-3-Hydroxybutanoyl-[acyl-carrier protein]. (3R)-3-Hydroxybutanoyl-[acyl-carrier protein] + NADP+ <=> Acetoacetyl-[acp] + NADPH + H+ (R04533, EC 1.1.1.100). Catalysed by 3-oxoacyl-[acyl-carrier protein] reductase: fabG, TPY_1286, TPY_2199.
- But-2-enoyl-[acyl-carrier protein] <=> Butyryl-[acp]. Butyryl-[acp] + NAD+ <=> But-2-enoyl-[acyl-carrier protein] + NADH + H+ (R04429, EC 1.3.1.9). Catalysed by enoyl-[acyl-carrier protein] reductase I: fabI.
- But-2-enoyl-[acyl-carrier protein] <=> Butyryl-[acp]. Butyryl-[acp] + NADP+ <=> But-2-enoyl-[acyl-carrier protein] + NADPH + H+ (R04430, EC 1.3.1.10, 1.3.1.104). Catalysed by enoyl-[acyl-carrier protein] reductase I: fabI; enoyl-[acyl-carrier protein] reductase III: TPY_3095, fabL (TPY_3240).
- Butyryl-[acp] + Malonyl-[acyl-carrier protein] <=> 3-Oxohexanoyl-[acp]. Butyryl-[acp] + Malonyl-[acyl-carrier protein] <=> 3-Oxohexanoyl-[acp] + CO2 + Acyl-carrier protein (R04952, EC 2.3.1.179). Catalysed by 3-oxoacyl-[acyl-carrier-protein] synthase II: fabF, TPY_2087, TPY_3097.
- 3-Oxohexanoyl-[acp] <=> (3R)-3-Hydroxyhexanoyl-[acyl-carrier protein]. (3R)-3-Hydroxyhexanoyl-[acyl-carrier protein] + NADP+ <=> 3-Oxohexanoyl-[acp] + NADPH + H+ (R04953, EC 1.1.1.100). Catalysed by 3-oxoacyl-[acyl-carrier protein] reductase: fabG, TPY_1286, TPY_2199.
- trans-Hex-2-enoyl-[acp] <=> Hexanoyl-[acp]. Hexanoyl-[acp] + NAD+ <=> trans-Hex-2-enoyl-[acp] + NADH + H+ (R04955, EC 1.3.1.9). Catalysed by enoyl-[acyl-carrier protein] reductase I: fabI.
- trans-Hex-2-enoyl-[acp] <=> Hexanoyl-[acp]. Hexanoyl-[acp] + NADP+ <=> trans-Hex-2-enoyl-[acp] + NADPH + H+ (R04956, EC 1.3.1.10, 1.3.1.104). Catalysed by enoyl-[acyl-carrier protein] reductase I: fabI; enoyl-[acyl-carrier protein] reductase III: TPY_3095, fabL.
- Hexanoyl-[acp] + Malonyl-[acyl-carrier protein] <=> 3-Oxooctanoyl-[acp]. Hexanoyl-[acp] + Malonyl-[acyl-carrier protein] <=> 3-Oxooctanoyl-[acp] + CO2 + Acyl-carrier protein (R04957, EC 2.3.1.179). Catalysed by 3-oxoacyl-[acyl-carrier-protein] synthase II: fabF, TPY_2087, TPY_3097.
- 3-Oxooctanoyl-[acp] <=> (3R)-3-Hydroxyoctanoyl-[acyl-carrier protein]. (3R)-3-Hydroxyoctanoyl-[acyl-carrier protein] + NADP+ <=> 3-Oxooctanoyl-[acp] + NADPH + H+ (R04536, EC 1.1.1.100). Catalysed by 3-oxoacyl-[acyl-carrier protein] reductase: fabG, TPY_1286, TPY_2199.
- trans-Oct-2-enoyl-[acp] <=> Octanoyl-[acp]. Octanoyl-[acp] + NAD+ <=> trans-Oct-2-enoyl-[acp] + NADH + H+ (R04958, EC 1.3.1.9). Catalysed by enoyl-[acyl-carrier protein] reductase I: fabI.
- trans-Oct-2-enoyl-[acp] <=> Octanoyl-[acp]. Octanoyl-[acp] + NADP+ <=> trans-Oct-2-enoyl-[acp] + NADPH + H+ (R04959, EC 1.3.1.10, 1.3.1.104). Catalysed by enoyl-[acyl-carrier protein] reductase I: fabI; enoyl-[acyl-carrier protein] reductase III: TPY_3095, fabL.
- Octanoyl-[acp] + Malonyl-[acyl-carrier protein] <=> 3-Oxodecanoyl-[acp]. Octanoyl-[acp] + Malonyl-[acyl-carrier protein] <=> 3-Oxodecanoyl-[acp] + CO2 + Acyl-carrier protein (R04960, EC 2.3.1.179). Catalysed by 3-oxoacyl-[acyl-carrier-protein] synthase II: fabF, TPY_2087, TPY_3097.
- 3-Oxodecanoyl-[acp] <=> (3R)-3-Hydroxydecanoyl-[acyl-carrier protein]. (3R)-3-Hydroxydecanoyl-[acyl-carrier protein] + NADP+ <=> 3-Oxodecanoyl-[acp] + NADPH (R04534, EC 1.1.1.100). Catalysed by 3-oxoacyl-[acyl-carrier protein] reductase: fabG, TPY_1286, TPY_2199.
- trans-Dec-2-enoyl-[acp] <=> Decanoyl-[acp]. Decanoyl-[acp] + NAD+ <=> trans-Dec-2-enoyl-[acp] + NADH + H+ (R04961, EC 1.3.1.9). Catalysed by enoyl-[acyl-carrier protein] reductase I: fabI.
- trans-Dec-2-enoyl-[acp] <=> Decanoyl-[acp]. Decanoyl-[acp] + NADP+ <=> trans-Dec-2-enoyl-[acp] + NADPH + H+ (R04962, EC 1.3.1.10, 1.3.1.104). Catalysed by enoyl-[acyl-carrier protein] reductase I: fabI; enoyl-[acyl-carrier protein] reductase III: TPY_3095, fabL.
- Decanoyl-[acp] + Malonyl-[acyl-carrier protein] <=> 3-Oxododecanoyl-[acp]. Decanoyl-[acp] + Malonyl-[acyl-carrier protein] <=> 3-Oxododecanoyl-[acp] + CO2 + Acyl-carrier protein (R04963, EC 2.3.1.179). Catalysed by 3-oxoacyl-[acyl-carrier-protein] synthase II: fabF, TPY_2087, TPY_3097.
- 3-Oxododecanoyl-[acp] <=> (3R)-3-Hydroxydodecanoyl-[acyl-carrier protein]. (3R)-3-Hydroxydodecanoyl-[acyl-carrier protein] + NADP+ <=> 3-Oxododecanoyl-[acp] + NADPH + H+ (R04964, EC 1.1.1.100). Catalysed by 3-oxoacyl-[acyl-carrier protein] reductase: fabG, TPY_1286, TPY_2199.
- trans-Dodec-2-enoyl-[acp] <=> Dodecanoyl-[acyl-carrier protein]. Dodecanoyl-[acyl-carrier protein] + NAD+ <=> trans-Dodec-2-enoyl-[acp] + NADH + H+ (R04724, EC 1.3.1.9). Catalysed by enoyl-[acyl-carrier protein] reductase I: fabI.
- trans-Dodec-2-enoyl-[acp] <=> Dodecanoyl-[acyl-carrier protein]. Dodecanoyl-[acyl-carrier protein] + NADP+ <=> trans-Dodec-2-enoyl-[acp] + NADPH + H+ (R04725, EC 1.3.1.10, 1.3.1.104). Catalysed by enoyl-[acyl-carrier protein] reductase I: fabI; enoyl-[acyl-carrier protein] reductase III: TPY_3095, fabL.
- Dodecanoyl-[acyl-carrier protein] + Malonyl-[acyl-carrier protein] <=> 3-Oxotetradecanoyl-[acp]. Dodecanoyl-[acyl-carrier protein] + Malonyl-[acyl-carrier protein] <=> 3-Oxotetradecanoyl-[acp] + CO2 + Acyl-carrier protein (R04726, EC 2.3.1.179). Catalysed by 3-oxoacyl-[acyl-carrier-protein] synthase II: fabF, TPY_2087, TPY_3097.
- 3-Oxotetradecanoyl-[acp] <=> (3R)-3-Hydroxytetradecanoyl-[acyl-carrier protein]. (3R)-3-Hydroxytetradecanoyl-[acyl-carrier protein] + NADP+ <=> 3-Oxotetradecanoyl-[acp] + NADPH + H+ (R04566, EC 1.1.1.100). Catalysed by 3-oxoacyl-[acyl-carrier protein] reductase: fabG, TPY_1286, TPY_2199.
- trans-Tetradec-2-enoyl-[acp] <=> Tetradecanoyl-[acp]. Tetradecanoyl-[acp] + NAD+ <=> trans-Tetradec-2-enoyl-[acp] + NADH + H+ (R04966, EC 1.3.1.9). Catalysed by enoyl-[acyl-carrier protein] reductase I: fabI.
- trans-Tetradec-2-enoyl-[acp] <=> Tetradecanoyl-[acp]. Tetradecanoyl-[acp] + NADP+ <=> trans-Tetradec-2-enoyl-[acp] + NADPH + H+ (R04967, EC 1.3.1.10, 1.3.1.104). Catalysed by enoyl-[acyl-carrier protein] reductase I: fabI; enoyl-[acyl-carrier protein] reductase III: TPY_3095, fabL.
- Tetradecanoyl-[acp] + Malonyl-[acyl-carrier protein] <=> 3-Oxohexadecanoyl-[acp]. Tetradecanoyl-[acp] + Malonyl-[acyl-carrier protein] <=> 3-Oxohexadecanoyl-[acp] + CO2 + Acyl-carrier protein (R04968, EC 2.3.1.179). Catalysed by 3-oxoacyl-[acyl-carrier-protein] synthase II: fabF, TPY_2087, TPY_3097.
- 3-Oxohexadecanoyl-[acp] <=> (3R)-3-Hydroxypalmitoyl-[acyl-carrier protein]. (3R)-3-Hydroxypalmitoyl-[acyl-carrier protein] + NADP+ <=> 3-Oxohexadecanoyl-[acp] + NADPH + H+ (R04543, EC 1.1.1.100). Catalysed by 3-oxoacyl-[acyl-carrier protein] reductase: fabG, TPY_1286, TPY_2199.
- trans-Hexadec-2-enoyl-[acp] <=> Hexadecanoyl-[acp]. Hexadecanoyl-[acp] + NAD+ <=> trans-Hexadec-2-enoyl-[acp] + NADH + H+ (R04969, EC 1.3.1.9). Catalysed by enoyl-[acyl-carrier protein] reductase I: fabI.
- trans-Hexadec-2-enoyl-[acp] <=> Hexadecanoyl-[acp]. Hexadecanoyl-[acp] + NADP+ <=> trans-Hexadec-2-enoyl-[acp] + NADPH + H+ (R04970, EC 1.3.1.10, 1.3.1.104). Catalysed by enoyl-[acyl-carrier protein] reductase I: fabI; enoyl-[acyl-carrier protein] reductase III: TPY_3095, fabL.
- (25R)-3alpha,7alpha,12alpha-Trihydroxy-5beta-cholestan-26-oyl-CoA <=> (25S)-3alpha,7alpha,12alpha-Trihydroxy-5beta-cholestan-26-oyl-CoA (R08734, EC 5.1.99.4). Catalysed by alpha-methylacyl-CoA racemase: TPY_2516.
- (25R)-3alpha,7alpha-Dihydroxy-5beta-cholestanoyl-CoA <=> (25S)-3alpha,7alpha-Dihydroxy-5beta-cholestanoyl-CoA (R08739, EC 5.1.99.4). Catalysed by alpha-methylacyl-CoA racemase: TPY_2516.
- 3-Hydroxypropionyl-CoA <=> Propenoyl-CoA. 3-Hydroxypropionyl-CoA <=> Propenoyl-CoA + H2O (R03045, EC 4.2.1.17). Catalysed by enoyl-CoA hydratase: paaG.
- 3-Oxo-OPC8-CoA <=> OPC6-CoA. OPC6-CoA + Acetyl-CoA <=> CoA + 3-Oxo-OPC8-CoA (R07891, EC 2.3.1.16). Catalysed by acetyl-CoA acyltransferase: atoB.
- 3-Oxo-OPC6-CoA <=> OPC4-CoA. OPC4-CoA + Acetyl-CoA <=> CoA + 3-Oxo-OPC6-CoA (R07895, EC 2.3.1.16). Catalysed by acetyl-CoA acyltransferase: atoB.
- 3-Oxo-OPC4-CoA <=> (+)-7-Isojasmonic acid CoA. (+)-7-Isojasmonic acid CoA + Acetyl-CoA <=> CoA + 3-Oxo-OPC4-CoA (R07899, EC 2.3.1.16). Catalysed by acetyl-CoA acyltransferase: atoB.
- (2S)-Ethylmalonyl-CoA <=> (2R)-Ethylmalonyl-CoA (R09979, EC 5.1.99.1). Catalysed by methylmalonyl-CoA/ethylmalonyl-CoA epimerase: TPY_3502.
- 2-Oxoglutarate <=> L-Glutamate. L-Glutamate + NADP+ + H2O <=> 2-Oxoglutarate + Ammonia + NADPH + H+ (R00248, EC 1.4.1.13). Catalysed by glutamate synthase (NADPH) large chain: gltB (TPY_3029).
- (S)-3-Hydroxy-3-methylglutaryl-CoA <=> (R)-Mevalonate. (R)-Mevalonate + CoA + 2 NADP+ <=> (S)-3-Hydroxy-3-methylglutaryl-CoA + 2 NADPH + 2 H+ (R02082, EC 1.1.1.34). Catalysed by hydroxymethylglutaryl-CoA reductase (NADPH): TPY_0167.
- (5S,6S)-6-Amino-5-hydroxycyclohexa-1,3-diene-1-carboxylate <=> (1R,6S)-6-Amino-5-oxocyclohex-2-ene-1-carboxylate (R09707, EC 5.3.3.17). Catalysed by trans-2,3-dihydro-3-hydroxyanthranilate isomerase: TPY_3722.
- 5-Aminopentanoate <=> 5-Oxopentanoate. 5-Aminopentanoate + 2-Oxoglutarate <=> 5-Oxopentanoate + L-Glutamate (R02274, EC 2.6.1.48). Catalysed by 4-aminobutyrate aminotransferase / (S)-3-amino-2-methylpropionate transaminase / 5-aminovalerate transaminase: puuE (TPY_1859).
- Glutaryl-CoA <=> Crotonoyl-CoA. Glutaryl-CoA + Electron-transferring flavoprotein <=> Crotonoyl-CoA + Reduced electron-transferring flavoprotein + CO2 (R02488, EC 1.3.8.6). Catalysed by glutaryl-CoA dehydrogenase: gcdH (TPY_1857).
- D-Ribulose 1,5-bisphosphate <=> 2-Phosphoglycolate + 3-Phospho-D-glycerate. D-Ribulose 1,5-bisphosphate + Oxygen <=> 3-Phospho-D-glycerate + 2-Phosphoglycolate (R03140, EC 4.1.1.39). Catalysed by ribulose-bisphosphate carboxylase large chain: rbcL; ribulose-bisphosphate carboxylase small chain: rbcS.

Name of this pathway: Metabolic pathways - Sulfobacillus acidophilus TPY
KEGG pathway say01100
